One subsystem of 1238993.3 (emmamglass/PATHGENN), a genome-scale metabolic model of Mycoplasmoides pneumoniae M129-B7: 4 reactions and 2 genes.
The model file names no subsystems; reactions are grouped by the subsystem or pathway that their identifiers have in BiGG, VMH, KEGG or MetaCyc, so a group may be only a fragment of its pathway.
Gene identifiers with a prefix, such as mdv:C5Q96_00430, appear to be sequence matches in KEGG and can belong to other species.

1. L-arogenate:2-oxoglutarate aminotransferase, EC 2.6.1.57, 2.6.1.78
   Oxaloacetate + Pretyrosine <=> L-Aspartate + Prephenate  (cytosol)
   Genes: mdv:C5Q96_00430

2. Prephenate Hydro-Lyase (Decarboxylating; Phenylpyruvate-Forming), EC 4.2.1.51, 4.2.1.91
   Prephenate + H+ => H2O + CO2 + Phenylpyruvate  (cytosol)

3. ANPRT, EC 2.4.2.18
   Anthranilate + PRPP => N-5-phosphoribosyl-anthranilate + PPi + H+  (cytosol)
   Genes: daa:AKL17_1428

4. Chorismate pyruvatemutase, EC 5.4.99.5
   Chorismate => Prephenate  (cytosol)

Genes: mdv:C5Q96_00430, daa:AKL17_1428

Subsystem: Phenylalanine, tyrosine and tryptophan biosynthesis